One subsystem of 1262966.0 (lanl/friendlyNets), a genome-scale metabolic model of Candidatus Apopatosoma intestinale: 3 reactions and 1 gene.
The model file names no subsystems; reactions are grouped by the subsystem or pathway that their identifiers have in BiGG, VMH, KEGG or MetaCyc, so a group may be only a fragment of its pathway.

- BIOT + ATP -> PPi + Biotinyl-5-AMP in the cytosol. Biotin:CoA ligase (AMP-forming) (EC 6.2.1.11, 6.3.4.10, 6.3.4.11), encoded by CCZ20502.1.
- Biotinyl-5-AMP + Apo-[carboxylase] <-> AMP + H+ + Holo-[carboxylase] in the cytosol. Biotinyl-5'-AMP:apo-[carboxylase] ligase (AMP-forming) (EC 6.3.4.10, 6.3.4.11, 6.3.4.15), encoded by CCZ20502.1.
- 8-Amino-7-oxononanoate + S-Adenosyl-L-methionine -> 7-8-Diaminononanoate + S-Adenosyl-4-methylthio-2-oxobutanoate in the cytosol. S-Adenosyl-L-methionine:8-amino-7-oxononanoate aminotransferase (EC 2.6.1.62), no gene assigned.

Subsystem: Biotin metabolism